One subsystem of Betaproteobacteria_bacterium (AuReMe/HoloInteract), a genome-scale metabolic model of Betaproteobacteria bacterium: 8 reactions and 7 genes.

- H+ + 2-C-methyl-D-erythritol 4-phosphate + CTP -> 4-(cytidine 5'-diphospho)-2-C-methyl-D-erythritol + diphosphate in the cytosol. 2-C-methyl-D-erythritol 4-phosphate cytidylyltransferase, encoded by IPN24_00560.
- 4-(cytidine 5'-diphospho)-2-C-methyl-D-erythritol + ATP -> H+ + 2-phospho-4-(cytidine 5'-diphospho)-2-C-methyl-D-erythritol + ADP in the cytosol. 4-(cytidine 5'-diphospho)-2-C-methyl-D-erythritol kinase, encoded by IPN24_10110.
- 2-phospho-4-(cytidine 5'-diphospho)-2-C-methyl-D-erythritol -> 2-C-methyl-D-erythritol-2,4-cyclodiphosphate + CMP in the cytosol. 2-C-methyl-D-erythritol 2,4-cyclodiphosphate synthase, encoded by IPN24_00565.
- 2-C-methyl-D-erythritol-2,4-cyclodiphosphate + 2 a reduced ferredoxin [iron-sulfur] cluster + H+ -> (E)-4-hydroxy-3-methylbut-2-en-1-yl diphosphate + 2 an oxidized ferredoxin [iron-sulfur] cluster + H2O in the cytosol. flavodoxin-dependent (E)-4-hydroxy-3-methylbut-2-enyl-diphosphate synthase, encoded by IPN24_09470.
- (E)-4-hydroxy-3-methylbut-2-en-1-yl diphosphate + 2 a reduced ferredoxin [iron-sulfur] cluster + 2 H+ -> 3-methylbut-3-en-1-yl diphosphate + 2 an oxidized ferredoxin [iron-sulfur] cluster + H2O in the cytosol. 4-hydroxy-3-methylbut-2-enyl diphosphate reductase, encoded by IPN24_02315.
- (E)-4-hydroxy-3-methylbut-2-en-1-yl diphosphate + 2 a reduced ferredoxin [iron-sulfur] cluster + 2 H+ -> prenyl diphosphate + 2 an oxidized ferredoxin [iron-sulfur] cluster + H2O in the cytosol. 4-hydroxy-3-methylbut-2-enyl diphosphate reductase, encoded by IPN24_02315.
- 2-C-methyl-D-erythritol 4-phosphate + NADP+ <-> 1-deoxy-D-xylulose 5-phosphate + NADPH + H+ in the cytosol. 1-deoxy-D-xylulose-5-phosphate reductoisomerase, encoded by IPN24_14935.
- H+ + pyruvate + D-glyceraldehyde 3-phosphate -> 1-deoxy-D-xylulose 5-phosphate + CO2 in the cytosol. 1-deoxy-D-xylulose-5-phosphate synthase, encoded by IPN24_13115.

Subsystem: methylerythritol phosphate pathway II